Thiamine metabolism in Escherichia coli TW09109
Subsystem of AGORA2 Escherichia coli TW09109, a genome-scale metabolic model of Escherichia coli TW09109, version 2.01. It holds 14 reactions and 15 genes.

1. 4-amino-5-hydroxymethyl-2-methylpyrimidine synthetase
   5-amino-1-(5-phospho-D-ribosyl)imidazole + H2O => 4-Amino-5-hydroxymethyl-2-methylpyrimidine + glycolaldehyde + 0.5 O2 + phosphate  (cytosol)
   Genes: ECTW09109_RS04930

2. hydroxymethylpyrimidine kinase (ATP), EC 2.7.1.49
   4-Amino-5-hydroxymethyl-2-methylpyrimidine + ATP => 4-Amino-2-methyl-5-phosphomethylpyrimidine + ADP + H+  (cytosol)
   Genes: ECTW09109_RS11190

3. phosphomethylpyrimidine kinase, EC 2.7.4.7
   4-Amino-2-methyl-5-phosphomethylpyrimidine + ATP => 2-Methyl-4-amino-5-hydroxymethylpyrimidine diphosphate + ADP  (cytosol)
   Genes: 1005520.3.3230_18.peg

4. thiamine-phosphate diphosphorylase, EC 2.5.1.3
   2-Methyl-4-amino-5-hydroxymethylpyrimidine diphosphate + 4-Methyl-5-(2-phosphoethyl)-thiazole + H+ => Diphosphate + Thiamin monophosphate  (cytosol)
   Genes: ECTW09109_RS04925

5. Thiamin Phosphatase, EC 3.1.3.1, 3.1.3.100, 3.1.3.2
   H2O + Thiamin monophosphate => phosphate + Thiamin  (cytosol)

6. thiamine kinase, EC 2.7.1.89
   ATP + Thiamin => ADP + H+ + Thiamin monophosphate  (cytosol)
   Genes: ECTW09109_RS17800

7. thiamine-phosphate kinase, EC 2.7.4.16
   ATP + Thiamin monophosphate => ADP + Thiamine diphosphate  (cytosol)
   Genes: ECTW09109_RS22225

8. Thiamine-phosphate diphosphorylase
   2-Methyl-4-amino-5-hydroxymethylpyrimidine diphosphate + 4-Methyl-5-[2-(phosphonooxy)ethyl]-1,3-thiazole-2-carboxylate + 2 H+ <=> CO2 + Diphosphate + Thiamin monophosphate  (cytosol)
   Genes: 1005520.3.4596_5.peg

9. 4-amino-2-methyl-5-phosphomethylpyrimidine synthetase
   5-amino-1-(5-phospho-D-ribosyl)imidazole + H2O + NAD+ => 4-Amino-2-methyl-5-phosphomethylpyrimidine + 2 Formate + 3 H+ + NADH  (cytosol)

10. 4-amino-2-methyl-5-phosphomethylpyrimidine synthetase
   5-amino-1-(5-phospho-D-ribosyl)imidazole + S-Adenosyl-L-methionine => 4-Amino-2-methyl-5-phosphomethylpyrimidine + carbon monoxide + 5-Deoxyadenosine + Formate + 2 H+ + L-methionine  (cytosol)
   Genes: 1005520.3.4595_16.peg

11. hydroxyethylthiazole kinase, EC 2.7.1.50
   4-Methyl-5-(2-hydroxyethyl)-thiazole + ATP => 4-Methyl-5-(2-phosphoethyl)-thiazole + ADP + H+  (cytosol)
   Genes: ECTW09109_RS11185

12. tRNA uracil 4-sulfurtransferase
   Adenylyl-[ThiS protein] + S-sulfanylcysteine-[IscS protein] + NADPH <=> AMP + HS-[IscS protein] + NADP+ + Thiocarboxy-[ThiS protein]  (cytosol)
   Genes: 1005520.3.683_15.peg

13. Thiazole synthase
   1-deoxy-D-xylulose 5-phosphate + Iminoglycine + Thiocarboxy-[ThiS protein] <=> 2-[(2R,5Z)-2-Carboxy-4-methylthiazol-5(2H)-ylidene]ethyl phosphate + 2 H2O + H+ + [ThiS protein]  (cytosol)
   Genes: 1005520.3.4599.peg

14. thiazole phosphate synthesis
   ATP + L-cysteine + 1-deoxy-D-xylulose 5-phosphate + L-tyrosine => 4-Hydroxy-benzyl alcohol + 4-Methyl-5-(2-phosphoethyl)-thiazole + L-alanine + AMP + CO2 + H2O + H+ + Diphosphate  (cytosol)
   Genes: unknown genes and ECTW09109_RS04910 and (ECTW09109_RS04920 or ECTW09109_RS14955) and unknown gene and ECTW09109_RS04915

Genes: ECTW09109_RS04930, 1005520.3.4595_16.peg, 1005520.3.4599.peg, ECTW09109_RS11185, ECTW09109_RS11190, 1005520.3.3230_18.peg, 1005520.3.683_15.peg, ECTW09109_RS04910, ECTW09109_RS04920, ECTW09109_RS14955, ECTW09109_RS04915, ECTW09109_RS17800, ECTW09109_RS22225, ECTW09109_RS04925, 1005520.3.4596_5.peg